A KEGG organism pathway
Organism: Mycobacterium tuberculosis Beijing/NITR203 (Prokaryotes > Bacteria > Actinomycetota > Mycobacterium)
The steps and any description are KEGG's general ones. This genome's genes are matched to them by orthology.

## Reactions
  Benzoyl phosphate => Benzoate. Benzoyl phosphate + H2O <=> Benzoate + Orthophosphate (R01421, EC 3.6.1.7). Catalysed by acylphosphatase: J112_15645.
  Hydroxylaminobenzene => 2-Aminophenol. 2-Aminophenol <=> Hydroxylaminobenzene (R05383, EC 5.4.4.1). Catalysed by (hydroxyamino)benzene mutase: J112_16495.
  Crotonoyl-CoA => (S)-3-Hydroxybutanoyl-CoA. (S)-3-Hydroxybutanoyl-CoA <=> Crotonoyl-CoA + H2O (R03026, EC 4.2.1.17). Catalysed by enoyl-CoA hydratase: J112_05780, J112_13330, J112_07905, J112_16280.
  Thiobenzamide => Thiobenzamide S-oxide. Thiobenzamide + Oxygen + NADPH + H+ <=> Thiobenzamide S-oxide + NADP+ + H2O (R07836, EC 1.14.13.-). Catalysed by monooxygenase: J112_20720, J112_16520.
  Thiobenzamide S-oxide => Thiobenzamide S,S-dioxide. Thiobenzamide S-oxide + NADPH + H+ + Oxygen <=> Thiobenzamide S,S-dioxide + NADP+ + H2O (R07837, EC 1.14.13.-). Catalysed by monooxygenase: J112_20720, J112_16520.
  Benzamide => Benzoate. Benzamide + H2O <=> Benzoate + Ammonia (R05590, EC 3.5.1.4). Catalysed by amidase: J112_15465, J112_06800, J112_18165, J112_12680, J112_17020.

The pathway described above: Aminobenzoate degradation - Mycobacterium tuberculosis Beijing/NITR203
KEGG pathway mtj00627
Class: Metabolism > Xenobiotics biodegradation and metabolism
